Nucleotide Metabolism in Ruminococcus albus 7 DSM 20455
Subsystem of EMBL GEMs Ruminococcus albus 7 DSM 20455, a genome-scale metabolic model of Ruminococcus albus 7 DSM 20455. It holds 3 reactions and 3 genes.
The model file names no subsystems; reactions are grouped by the subsystem or pathway that their identifiers have in BiGG, VMH, KEGG or MetaCyc, so a group may be only a fragment of its pathway.

reaction | equation | compartment | EC | gene rule | PMID
Adenylate kinase (Inorganic triphosphate) | AMP + Inorganic triphosphate ⇌ ADP + Diphosphate | cytosol | 2.7.4.3 | WP_013496816.1 | -
CTP synthase  NH3 | ATP + Ammonium + UTP → ADP + CTP + 2 H+ + Phosphate | cytosol | 6.3.4.2 | WP_028504368.1 | -
5-Methylcytosine aminohydrolase | H+ + H2O + 5-Methylcytosine ⇌ Ammonium + Thymine | cytosol | 3.5.4.1 | WP_013497948.1 | -